Ethylbenzene degradation in Salmonella paratyphi C (strain RKS4594)
Subsystem of Path2Models BMID000000141924, a genome-scale metabolic model of Salmonella paratyphi C (strain RKS4594). It holds 1 reaction and 4 genes.
The model assigns no subsystems; reactions are grouped by the KEGG pathway of their KEGG reaction, so a group may be only a fragment of its pathway. Arrows are two-way because the pipeline did not curate directions.

1. R05506, EC 2.3.1.-, 2.3.1.16
   CoA + 3-oxo-3-phenylpropionyl-CoA ⇌ acetyl-CoA(4-) + benzoyl-CoA  (intracellular)
   Genes: SPC_1316 or SPC_4089 or MetaCyc_GH9O_576_MONOMER or MetaCyc_GH9O_4928_MONOMER

Genes: SPC_1316, SPC_4089, MetaCyc_GH9O_576_MONOMER, MetaCyc_GH9O_4928_MONOMER